A KEGG organism pathway
Organism: Sardina pilchardus (sardine) (Eukaryotes > Animals > Fishes > other Teleostei)
Genes are placed on KEGG's reference pathway by orthology. The organism may not use every step.

[Reaction sequence 1]
(1) beta-D-Glucose 6-phosphate <=> D-Glucono-1,5-lactone 6-phosphate. beta-D-Glucose 6-phosphate + NADP+ <=> D-Glucono-1,5-lactone 6-phosphate + NADPH + H+ (R02736, EC 1.1.1.363, 1.1.1.49). Catalysed by glucose-6-phosphate 1-dehydrogenase: g6pd (134087310), 134087642. Alternatively: beta-D-Glucose 6-phosphate + NAD+ <=> D-Glucono-1,5-lactone 6-phosphate + NADH + H+ (R10907, EC 1.1.1.363). Catalysed by glucose-6-phosphate 1-dehydrogenase: g6pd, 134087642.
(2) D-Glucono-1,5-lactone 6-phosphate <=> 6-Phospho-D-gluconate. D-Glucono-1,5-lactone 6-phosphate + H2O <=> 6-Phospho-D-gluconate (R02035, EC 3.1.1.31). Catalysed by 6-phosphogluconolactonase: pgls (134077345).
(3) 6-Phospho-D-gluconate <=> D-Ribulose 5-phosphate. 6-Phospho-D-gluconate + NADP+ <=> D-Ribulose 5-phosphate + CO2 + NADPH + H+ (R01528, EC 1.1.1.44). Catalysed by 6-phosphogluconate dehydrogenase: pgd (134087893). Alternatively: 6-Phospho-D-gluconate + NAD+ <=> D-Ribulose 5-phosphate + CO2 + NADH + H+ (R10221, EC 1.1.1.343). Catalysed by 6-phosphogluconate dehydrogenase: pgd.
(4) D-Ribulose 5-phosphate <=> D-Xylulose 5-phosphate (R01529, EC 5.1.3.1). Catalysed by ribulose-phosphate 3-epimerase: rpe (134078288).
(5) From the product of step 3: D-Ribulose 5-phosphate <=> D-Ribose 5-phosphate. D-Ribose 5-phosphate <=> D-Ribulose 5-phosphate (R01056, EC 5.3.1.6). Catalysed by ribose 5-phosphate isomerase A: rpia (134067084).
(6) D-Ribose 5-phosphate + D-Xylulose 5-phosphate <=> Sedoheptulose 7-phosphate + D-Glyceraldehyde 3-phosphate. Sedoheptulose 7-phosphate + D-Glyceraldehyde 3-phosphate <=> D-Ribose 5-phosphate + D-Xylulose 5-phosphate (R01641, EC 2.2.1.1). Catalysed by transketolase: tktb (134087254).
(7) Sedoheptulose 7-phosphate + D-Glyceraldehyde 3-phosphate <=> D-Erythrose 4-phosphate + D-Fructose 6-phosphate (R08575, EC 2.2.1.2). Catalysed by transaldolase: taldo1 (134095161).
(8) D-Erythrose 4-phosphate + D-Xylulose 5-phosphate <=> D-Fructose 6-phosphate + D-Glyceraldehyde 3-phosphate. D-Fructose 6-phosphate + D-Glyceraldehyde 3-phosphate <=> D-Erythrose 4-phosphate + D-Xylulose 5-phosphate (R01067, EC 2.2.1.1). Catalysed by transketolase: tktb.
(9) D-Fructose 6-phosphate <=> alpha-D-Glucose 6-phosphate. alpha-D-Glucose 6-phosphate <=> D-Fructose 6-phosphate (R13199, EC 5.3.1.9). Catalysed by glucose-6-phosphate isomerase: gpib (134095439).
(10) alpha-D-Glucose 6-phosphate <=> beta-D-Glucose 6-phosphate (R02739, EC 5.3.1.9). Catalysed by glucose-6-phosphate isomerase: gpib.

[Reaction sequence 2 (genes listed for only part of it)]
(1) CO2 + D-Ribulose 1,5-bisphosphate <=> 3-Phospho-D-glycerate. Reaction R00024. No gene is listed for this step.
(2) 3-Phospho-D-glycerate <=> 3-Phospho-D-glyceroyl phosphate. ATP + 3-Phospho-D-glycerate <=> ADP + 3-Phospho-D-glyceroyl phosphate (R01512, EC 2.7.2.3). Catalysed by phosphoglycerate kinase: pgk1 (134080184).
(3) 3-Phospho-D-glyceroyl phosphate <=> D-Glyceraldehyde 3-phosphate. D-Glyceraldehyde 3-phosphate + Orthophosphate + NAD+ <=> 3-Phospho-D-glyceroyl phosphate + NADH + H+ (R01061, EC 1.2.1.12). Catalysed by glyceraldehyde 3-phosphate dehydrogenase (phosphorylating): 134073103, gapdh (134083080).
(4) D-Glyceraldehyde 3-phosphate <=> Glycerone phosphate (R01015, EC 5.3.1.1). Catalysed by triosephosphate isomerase (TIM): tpi1a (134072959), tpi1b (134083244).
(5) D-Glyceraldehyde 3-phosphate + Glycerone phosphate <=> D-Fructose 1,6-bisphosphate. D-Fructose 1,6-bisphosphate <=> Glycerone phosphate + D-Glyceraldehyde 3-phosphate (R01068, EC 4.1.2.13). Catalysed by fructose-bisphosphate aldolase, class I: aldob (134068729), aldoaa (134070368), aldoab (134077145), aldoca (134099747).
(6) D-Fructose 1,6-bisphosphate <=> D-Fructose 6-phosphate. D-Fructose 1,6-bisphosphate + H2O <=> D-Fructose 6-phosphate + Orthophosphate (R00762, EC 3.1.3.11). Catalysed by fructose-1,6-bisphosphatase I: fbp1a (134089033), fbp2 (134089034), 134100818.
(7) D-Fructose 6-phosphate + D-Glyceraldehyde 3-phosphate <=> D-Erythrose 4-phosphate + D-Xylulose 5-phosphate. Reaction R01067 (tktb), as in step 8 of reaction sequence 1.
(8) D-Erythrose 4-phosphate + Glycerone phosphate <=> Sedoheptulose 1,7-bisphosphate. Sedoheptulose 1,7-bisphosphate <=> Glycerone phosphate + D-Erythrose 4-phosphate (R01829, EC 4.1.2.13). Catalysed by fructose-bisphosphate aldolase, class I: aldob, aldoaa, aldoab, aldoca.
(9) From the product of step 7: D-Erythrose 4-phosphate + D-Fructose 6-phosphate <=> Sedoheptulose 7-phosphate + D-Glyceraldehyde 3-phosphate. Reaction R08575 (taldo1), as in step 7 of reaction sequence 1.
(10) From the product of step 8: Sedoheptulose 1,7-bisphosphate <=> Sedoheptulose 7-phosphate. Reaction R01845. No gene is listed for this step.
(11) Sedoheptulose 7-phosphate + D-Glyceraldehyde 3-phosphate <=> D-Ribose 5-phosphate + D-Xylulose 5-phosphate. Reaction R01641 (tktb), as in step 6 of reaction sequence 1.
(12) D-Ribose 5-phosphate <=> D-Ribulose 5-phosphate. Reaction R01056 (rpia), as in step 5 of reaction sequence 1.
(13) From the product of step 11: D-Xylulose 5-phosphate <=> D-Ribulose 5-phosphate. Reaction R01529 (rpe), as in step 4 of reaction sequence 1.
(14) D-Ribulose 5-phosphate <=> D-Ribulose 1,5-bisphosphate. Reaction R01523. No gene is listed for this step.

[Further reactions]
- Acetyl-CoA <=> Malonyl-CoA. ATP + Acetyl-CoA + HCO3- <=> ADP + Orthophosphate + Malonyl-CoA (R00742, EC 6.4.1.2). Catalysed by acetyl-CoA carboxylase / biotin carboxylase 2: acacb (134088685); acetyl-CoA carboxylase / biotin carboxylase 1: acaca (134080596), 134099054.
- 3-Hydroxypropionyl-CoA <=> Propenoyl-CoA. 3-Hydroxypropionyl-CoA <=> Propenoyl-CoA + H2O (R03045, EC 4.2.1.17). Catalysed by enoyl-CoA hydratase: echs1 (134063802); enoyl-CoA hydratase / 3-hydroxyacyl-CoA dehydrogenase / 3,2-trans-enoyl-CoA isomerase: ehhadh (134078619); enoyl-CoA hydratase / long-chain 3-hydroxyacyl-CoA dehydrogenase: hadhab (134067280), hadhaa (134098518).
- Propanoyl-CoA <=> (S)-Methylmalonyl-CoA. ATP + Propanoyl-CoA + HCO3- <=> ADP + Orthophosphate + (S)-Methylmalonyl-CoA (R01859, EC 6.4.1.3). Catalysed by propionyl-CoA carboxylase alpha subunit: pcca (134070944); propionyl-CoA carboxylase beta subunit: pccb (134069550).
- (S)-Methylmalonyl-CoA <=> (R)-Methylmalonyl-CoA. (R)-Methylmalonyl-CoA <=> (S)-Methylmalonyl-CoA (R02765, EC 5.1.99.1). Catalysed by methylmalonyl-CoA/ethylmalonyl-CoA epimerase: mcee (134069308).
- (R)-Methylmalonyl-CoA <=> Succinyl-CoA (R00833, EC 5.4.99.2). Catalysed by methylmalonyl-CoA mutase: mmut (134097353).
- Succinate <=> Fumarate. Quinone + Succinate <=> Hydroquinone + Fumarate (R02164, EC 1.3.5.1). Catalysed by succinate dehydrogenase (ubiquinone) flavoprotein subunit: sdha (134072482), 134082896; succinate dehydrogenase (ubiquinone) iron-sulfur subunit: 134087860, sdhb (134091999); succinate dehydrogenase (ubiquinone) cytochrome b560 subunit: sdhc (134075224); succinate dehydrogenase (ubiquinone) membrane anchor subunit: sdhdb (134066004), sdhda (134080072).
- Fumarate <=> (S)-Malate. (S)-Malate <=> Fumarate + H2O (R01082, EC 4.2.1.2). Catalysed by fumarate hydratase, class II: fh (134069652).
- Crotonoyl-CoA <=> (S)-3-Hydroxybutanoyl-CoA. (S)-3-Hydroxybutanoyl-CoA <=> Crotonoyl-CoA + H2O (R03026, EC 4.2.1.17). Catalysed by enoyl-CoA hydratase: echs1; enoyl-CoA hydratase / 3-hydroxyacyl-CoA dehydrogenase / 3,2-trans-enoyl-CoA isomerase: ehhadh; enoyl-CoA hydratase / long-chain 3-hydroxyacyl-CoA dehydrogenase: hadhab, hadhaa.
- (S)-3-Hydroxybutanoyl-CoA <=> Acetoacetyl-CoA. (S)-3-Hydroxybutanoyl-CoA + NAD+ <=> Acetoacetyl-CoA + NADH + H+ (R01975, EC 1.1.1.35). Catalysed by 3-hydroxyacyl-CoA dehydrogenase: hadh (134075178); enoyl-CoA hydratase / 3-hydroxyacyl-CoA dehydrogenase / 3,2-trans-enoyl-CoA isomerase: ehhadh.
- Acetoacetyl-CoA <=> Acetyl-CoA. 2 Acetyl-CoA <=> CoA + Acetoacetyl-CoA (R00238, EC 2.3.1.9). Catalysed by acetyl-CoA C-acetyltransferase: acat1 (134080161), acat2 (134097932).
- Pyruvate <=> Oxaloacetate. ATP + Pyruvate + HCO3- <=> ADP + Orthophosphate + Oxaloacetate (R00344, EC 6.4.1.1). Catalysed by pyruvate carboxylase: pcxb (134059959), pcxa (134079859).
- Oxaloacetate <=> (S)-Malate. (S)-Malate + NAD+ <=> Oxaloacetate + NADH + H+ (R00342, EC 1.1.1.37). Catalysed by malate dehydrogenase: mdh1ab (134064331), mdh1aa (134088231); malate dehydrogenase: mdh2 (134080653).
- 2-Oxoglutarate <=> Isocitrate. Isocitrate + NADP+ <=> 2-Oxoglutarate + CO2 + NADPH + H+ (R00267, EC 1.1.1.42). Catalysed by isocitrate dehydrogenase: idh1 (134078067), idh2 (134093534).
- Isocitrate <=> cis-Aconitate. Isocitrate <=> cis-Aconitate + H2O (R01900, EC 4.2.1.3). Catalysed by aconitate hydratase: aco1 (134060376), aco2 (134069621), 134076643.
- cis-Aconitate <=> Citrate. Citrate <=> cis-Aconitate + H2O (R01325, EC 4.2.1.3). Catalysed by aconitate hydratase: aco1, aco2, 134076643.
- Citrate <=> Acetyl-CoA. ATP + Citrate + CoA <=> ADP + Orthophosphate + Acetyl-CoA + Oxaloacetate (R00352, EC 2.3.3.8). Catalysed by ATP citrate (pro-S)-lyase: 134076330.
- (2S)-Ethylmalonyl-CoA <=> (2R)-Ethylmalonyl-CoA (R09979, EC 5.1.99.1). Catalysed by methylmalonyl-CoA/ethylmalonyl-CoA epimerase: mcee.
- Isocitrate <=> Oxalosuccinate. Isocitrate + NADP+ <=> Oxalosuccinate + NADPH + H+ (R01899, EC 1.1.1.42). Catalysed by isocitrate dehydrogenase: idh1, idh2.
- Oxalosuccinate <=> 2-Oxoglutarate. Oxalosuccinate <=> 2-Oxoglutarate + CO2 (R00268, EC 1.1.1.42). Catalysed by isocitrate dehydrogenase: idh1, idh2.
- 2-Oxoglutarate <=> L-Glutamate. L-Glutamate + NADP+ + H2O <=> 2-Oxoglutarate + Ammonia + NADPH + H+ (R00248, EC 1.4.1.3). Catalysed by glutamate dehydrogenase (NAD(P)+): glud1b (134062448), glud1a (134063621).
- Glutaryl-CoA <=> Crotonoyl-CoA. Glutaryl-CoA + Electron-transferring flavoprotein <=> Crotonoyl-CoA + Reduced electron-transferring flavoprotein + CO2 (R02488, EC 1.3.8.6). Catalysed by glutaryl-CoA dehydrogenase: 134076698, gcdha (134094617).
- L-2-Aminoadipate <=> 2-Oxoadipate. L-2-Aminoadipate + 2-Oxoglutarate <=> 2-Oxoadipate + L-Glutamate (R01939, EC 2.6.1.39). Catalysed by kynurenine/2-aminoadipate aminotransferase: aadat (134060418).
- Glycine <=> L-Serine. 5,10-Methylenetetrahydrofolate + Glycine + H2O <=> Tetrahydrofolate + L-Serine (R00945, EC 2.1.2.1). Catalysed by glycine hydroxymethyltransferase: shmt1 (134076354), shmt2 (134092780).
- L-Serine <=> Hydroxypyruvate. L-Serine + Glyoxylate <=> Hydroxypyruvate + Glycine (R00588, EC 2.6.1.45). Catalysed by alanine-glyoxylate transaminase / serine-glyoxylate transaminase / serine-pyruvate transaminase: agxta (134058307), agxtb (134098483).
- Hydroxypyruvate <=> D-Glycerate. D-Glycerate + NAD+ <=> Hydroxypyruvate + NADH + H+ (R01388, EC 1.1.1.81). Catalysed by glyoxylate/hydroxypyruvate reductase: grhprb (134060357), grhpra (134095349).
- D-Glycerate <=> 2-Phospho-D-glycerate. D-Glycerate + ATP <=> 2-Phospho-D-glycerate + ADP (R08572, EC 2.7.1.165). Catalysed by glycerate 2-kinase: glyctk (134093017).
- 2-Phospho-D-glycerate <=> Phosphoenolpyruvate. 2-Phospho-D-glycerate <=> Phosphoenolpyruvate + H2O (R00658, EC 4.2.1.11). Catalysed by enolase 1/2/3: eno3 (134059733), eno2 (134072986), 134080111, 134082439, eno1a (134087834), eno1b (134091878).
- 5-Carboxy-2-pentenoyl-CoA <=> (3S)-3-Hydroxyadipyl-CoA. 5-Carboxy-2-pentenoyl-CoA + H2O <=> (3S)-3-Hydroxyadipyl-CoA (R06942, EC 4.2.1.17). Catalysed by enoyl-CoA hydratase: echs1; enoyl-CoA hydratase / 3-hydroxyacyl-CoA dehydrogenase / 3,2-trans-enoyl-CoA isomerase: ehhadh; enoyl-CoA hydratase / long-chain 3-hydroxyacyl-CoA dehydrogenase: hadhab, hadhaa.
- (3S)-3-Hydroxyadipyl-CoA <=> 3-Oxoadipyl-CoA. (3S)-3-Hydroxyadipyl-CoA + NAD+ <=> 3-Oxoadipyl-CoA + NADH + H+ (R06941, EC 1.1.1.35). Catalysed by 3-hydroxyacyl-CoA dehydrogenase: hadh; enoyl-CoA hydratase / 3-hydroxyacyl-CoA dehydrogenase / 3,2-trans-enoyl-CoA isomerase: ehhadh.
- Oxaloacetate <=> L-Aspartate. L-Aspartate + 2-Oxoglutarate <=> Oxaloacetate + L-Glutamate (R00355, EC 2.6.1.1). Catalysed by aspartate aminotransferase, cytoplasmic: got1 (134063896), got1l1 (134088592); aspartate aminotransferase, mitochondrial: got2b (134069298), got2a (134094290).
- Pyruvate <=> L-Alanine. L-Alanine + 2-Oxoglutarate <=> Pyruvate + L-Glutamate (R00258, EC 2.6.1.2). Catalysed by alanine transaminase: si:ch211-217a12.1 (134065953), gpt (134070601), 134073998, 134074014, gpt2 (134095436), 134102100.
- Acetate <=> Acetyl-CoA. ATP + Acetate + CoA <=> AMP + Diphosphate + Acetyl-CoA (R00235, EC 6.2.1.1). Catalysed by acetyl-CoA synthetase: acss1 (134063686), acss2l (134063745), acss2 (134087410).
- Formate + Tetrahydrofolate <=> 10-Formyltetrahydrofolate. Tetrahydrofolate + Formate + ATP <=> ADP + Orthophosphate + 10-Formyltetrahydrofolate (R00943, EC 6.3.4.3). Catalysed by methylenetetrahydrofolate dehydrogenase (NADP+) / methenyltetrahydrofolate cyclohydrolase / formyltetrahydrofolate synthetase: mthfd1b (134067156), mthfd1a (134097325).
- 10-Formyltetrahydrofolate <=> 5,10-Methenyltetrahydrofolate. 5,10-Methenyltetrahydrofolate + H2O <=> 10-Formyltetrahydrofolate + H+ (R01655, EC 3.5.4.9). Catalysed by methylenetetrahydrofolate dehydrogenase (NADP+) / methenyltetrahydrofolate cyclohydrolase / formyltetrahydrofolate synthetase: mthfd1b, mthfd1a.
- 5,10-Methenyltetrahydrofolate <=> 5,10-Methylenetetrahydrofolate. 5,10-Methylenetetrahydrofolate + NADP+ <=> 5,10-Methenyltetrahydrofolate + NADPH (R01220, EC 1.5.1.5). Catalysed by methylenetetrahydrofolate dehydrogenase (NADP+) / methenyltetrahydrofolate cyclohydrolase / formyltetrahydrofolate synthetase: mthfd1b, mthfd1a.
- (2R)-3-Sulfolactate <=> 3-Sulfopyruvate. (2R)-3-Sulfolactate + NAD+ <=> 3-Sulfopyruvate + NADH + H+ (R07136, EC 1.1.1.37). Catalysed by malate dehydrogenase: mdh1ab, mdh1aa; malate dehydrogenase: mdh2.
- 3-Oxopropanoate <=> Acetyl-CoA. 3-Oxopropanoate + CoA + NAD+ <=> Acetyl-CoA + CO2 + NADH + H+ (R00705, EC 1.2.1.18, 1.2.1.27). Catalysed by malonate-semialdehyde dehydrogenase (acetylating) / methylmalonate-semialdehyde dehydrogenase: aldh6a1 (134097943).
- 3-Oxopropanoate <=> Acetyl-CoA. 3-Oxopropanoate + CoA + NADP+ <=> Acetyl-CoA + CO2 + NADPH + H+ (R00706, EC 1.2.1.18). Catalysed by malonate-semialdehyde dehydrogenase (acetylating) / methylmalonate-semialdehyde dehydrogenase: aldh6a1.
- Glycerone <=> Glycerone phosphate. ATP + Glycerone <=> ADP + Glycerone phosphate (R01011, EC 2.7.1.29). Catalysed by triose/dihydroxyacetone kinase / FAD-AMP lyase (cyclizing): tkfc (134059470).
- D-Fructose 6-phosphate <=> D-Fructose 1,6-bisphosphate. ATP + D-Fructose 6-phosphate <=> ADP + D-Fructose 1,6-bisphosphate (R00756, EC 2.7.1.11). Catalysed by 6-phosphofructokinase 1: pfkpa (134065747), pfklb (134070857), pfkla (134078772), pfkma (134087661), 134099921.
- (S)-Malate <=> Pyruvate + CO2. (S)-Malate + NADP+ <=> Pyruvate + CO2 + NADPH + H+ (R00216, EC 1.1.1.40). Catalysed by malate dehydrogenase (oxaloacetate-decarboxylating)(NADP+): me3 (134078546), me1 (134082501).
- Sulfate <=> Adenylyl sulfate. ATP + Sulfate <=> Diphosphate + Adenylyl sulfate (R00529, EC 2.7.7.4). Catalysed by 3'-phosphoadenosine 5'-phosphosulfate synthase: 134064101, papss2b (134069622), papss1 (134077579).
- Adenylyl sulfate <=> 3'-Phosphoadenylyl sulfate. ATP + Adenylyl sulfate <=> ADP + 3'-Phosphoadenylyl sulfate (R00509, EC 2.7.1.25). Catalysed by 3'-phosphoadenosine 5'-phosphosulfate synthase: 134064101, papss2b, papss1.
- Acetaldehyde <=> Acetate. Acetaldehyde + NAD+ + H2O <=> Acetate + NADH + H+ (R00710, EC 1.2.1.3). Catalysed by aldehyde dehydrogenase (NAD+): 134059817, aldh16a1 (134076886), 134099439; aldehyde dehydrogenase family 9 member A1: aldh9a1b (134070500), 134102647, 134102650; aldehyde dehydrogenase family 7 member A1: aldh7a1 (134101440).
- Acetaldehyde <=> Acetate. Acetaldehyde + NADP+ + H2O <=> Acetate + NADPH + H+ (R00711, EC 1.2.1.5). Catalysed by aldehyde dehydrogenase (NAD(P)+): aldh3b1 (134077501), aldh3b4 (134089550).
- Ethylene oxide <=> Ethylene glycol. Ethylene oxide + H2O <=> Ethylene glycol (R05842, EC 3.3.2.10). Catalysed by soluble epoxide hydrolase / lipid-phosphate phosphatase: ephx2 (134067312).
- Glycolate <=> Glyoxylate. Glycolate + NADP+ <=> Glyoxylate + NADPH + H+ (R00465, EC 1.1.1.79). Catalysed by glyoxylate/hydroxypyruvate reductase: grhprb, grhpra.
- Glycolate <=> Glyoxylate. Glycolate + Oxygen <=> Glyoxylate + Hydrogen peroxide (R00475, EC 1.1.3.15). Catalysed by (S)-2-hydroxy-acid oxidase: hao1 (134068020), hao2 (134078494).
- Succinate <=> Succinyl-CoA. ITP + Succinate + CoA <=> IDP + Orthophosphate + Succinyl-CoA (R00727, EC 6.2.1.4). Catalysed by succinyl-CoA synthetase alpha subunit: suclg1 (134065817); succinyl-CoA synthetase beta subunit: sucla2 (134070932), suclg2 (134092808).
- Fumarate + Acetoacetate <=> 4-Fumarylacetoacetate. Acetoacetate + Fumarate <=> 4-Fumarylacetoacetate + H2O (R01364, EC 3.7.1.2). Catalysed by fumarylacetoacetase: fah (134095814).
- Pyruvate <=> Phosphoenolpyruvate. ATP + Pyruvate <=> ADP + Phosphoenolpyruvate (R00200, EC 2.7.1.40). Catalysed by pyruvate kinase: 134094415, pkma (134096280).
- Pyruvate <=> Acetyl-CoA. Pyruvate + CoA + NAD+ <=> Acetyl-CoA + CO2 + NADH + H+ (R00209, EC 1.2.1.104). Catalysed by pyruvate dehydrogenase E1 component subunit alpha: pdha1b (134066101), pdha1a (134080619); pyruvate dehydrogenase E1 component subunit beta: pdhb (134091949); dihydrolipoyl dehydrogenase: 134061784, dldh (134094700).
- Succinate semialdehyde <=> Succinate. Succinate semialdehyde + NAD+ + H2O <=> Succinate + NADH + H+ (R00713, EC 1.2.1.24). Catalysed by succinate-semialdehyde dehydrogenase: aldh5a1 (134082626).
- Oxaloacetate <=> Phosphoenolpyruvate. GTP + Oxaloacetate <=> GDP + Phosphoenolpyruvate + CO2 (R00431, EC 4.1.1.32). Catalysed by phosphoenolpyruvate carboxykinase (GTP): pck2 (134065860), pck1 (134092042).
- Oxaloacetate <=> Phosphoenolpyruvate. ITP + Oxaloacetate <=> IDP + Phosphoenolpyruvate + CO2 (R00726, EC 4.1.1.32). Catalysed by phosphoenolpyruvate carboxykinase (GTP): pck2, pck1.
- L-Glutamate <=> 2-Oxoglutarate. L-Glutamate + NAD+ + H2O <=> 2-Oxoglutarate + Ammonia + NADH + H+ (R00243, EC 1.4.1.3). Catalysed by glutamate dehydrogenase (NAD(P)+): glud1b, glud1a.
- 2-Oxoglutarate <=> Succinyl-CoA. 2-Oxoglutarate + CoA + NAD+ <=> Succinyl-CoA + CO2 + NADH + H+ (R08549, EC 1.2.1.105). Catalysed by 2-oxoglutarate dehydrogenase E1 component: ogdhl (134063724), 134089299, ogdhb (134101447); dihydrolipoyl dehydrogenase: 134061784, dldh; 2-oxoglutarate dehydrogenase E2 component (dihydrolipoamide succinyltransferase): dlst (134097276).
- L-Glutamate <=> 4-Aminobutanoate. L-Glutamate <=> 4-Aminobutanoate + CO2 (R00261, EC 4.1.1.15). Catalysed by glutamate decarboxylase: gad3 (134063871), gad2 (134066345), gad1b (134071425), gad1a (134078773), 134098201.
- 4-Aminobutanoate <=> Succinate semialdehyde. 4-Aminobutanoate + 2-Oxoglutarate <=> Succinate semialdehyde + L-Glutamate (R01648, EC 2.6.1.19). Catalysed by 4-aminobutyrate aminotransferase / (S)-3-amino-2-methylpropionate transaminase: abat (134077197), 134092907.
- L-Glutamate <=> L-Glutamyl-tRNA(Glu). tRNA(Glu) + L-Glutamate + ATP <=> L-Glutamyl-tRNA(Glu) + Diphosphate + AMP (R05578, EC 6.1.1.17). Catalysed by glutamyl-tRNA synthetase: ears2 (134074821); bifunctional glutamyl/prolyl-tRNA synthetase: eprs1 (134067223).
- 5-Aminolevulinate <=> Porphobilinogen. 2 5-Aminolevulinate <=> Porphobilinogen + 2 H2O (R00036, EC 4.2.1.24). Catalysed by porphobilinogen synthase: alad (134100703).
- Porphobilinogen <=> Hydroxymethylbilane. 4 Porphobilinogen + H2O <=> Hydroxymethylbilane + 4 Ammonia (R00084, EC 2.5.1.61). Catalysed by hydroxymethylbilane synthase: hmbsa (134080061).
- Isocitrate <=> 2-Oxoglutarate. Isocitrate + NAD+ <=> 2-Oxoglutarate + CO2 + NADH + H+ (R00709, EC 1.1.1.41). Catalysed by isocitrate dehydrogenase (NAD+): idh3b (134071054), 134087318, idh3g (134087637), idh3a (134093514).
- 3-Phospho-D-glycerate <=> 3-Phosphonooxypyruvate. 3-Phospho-D-glycerate + NAD+ <=> 3-Phosphonooxypyruvate + NADH + H+ (R01513, EC 1.1.1.95). Catalysed by D-3-phosphoglycerate dehydrogenase / 2-oxoglutarate reductase: phgdh (134078767).
- L-Pipecolate <=> (S)-2,3,4,5-Tetrahydropyridine-2-carboxylate. L-Pipecolate + Oxygen <=> (S)-2,3,4,5-Tetrahydropyridine-2-carboxylate + Hydrogen peroxide (R02204, EC 1.5.3.7). Catalysed by sarcosine oxidase / L-pipecolate oxidase: pipox (134100110).
- L-2-Aminoadipate 6-semialdehyde <=> L-2-Aminoadipate. L-2-Aminoadipate 6-semialdehyde + NAD+ + H2O <=> L-2-Aminoadipate + NADH + H+ (R03102, EC 1.2.1.31). Catalysed by aldehyde dehydrogenase family 7 member A1: aldh7a1.
- L-2-Aminoadipate 6-semialdehyde <=> L-2-Aminoadipate. L-2-Aminoadipate 6-semialdehyde + NADP+ + H2O <=> L-2-Aminoadipate + NADPH + H+ (R03103, EC 1.2.1.31). Catalysed by aldehyde dehydrogenase family 7 member A1: aldh7a1.
- L-Serine <=> 5,10-Methylenetetrahydromethanopterin. L-Serine + 5,6,7,8-Tetrahydromethanopterin <=> 5,10-Methylenetetrahydromethanopterin + Glycine + H2O (R09099, EC 2.1.2.1). Catalysed by glycine hydroxymethyltransferase: shmt1, shmt2.
- 2-Phospho-D-glycerate <=> 3-Phospho-D-glycerate (R01518, EC 5.4.2.11). Catalysed by 2,3-bisphosphoglycerate-dependent phosphoglycerate mutase: pgam1a (134064274), pgam1b (134095223), pgam2 (134101305); bisphosphoglycerate/phosphoglycerate mutase: bpgm (134094251).
- alpha-D-Glucose 6-phosphate <=> beta-D-Fructose 6-phosphate (R02740, EC 5.3.1.9). Catalysed by glucose-6-phosphate isomerase: gpib.
- Homogentisate <=> 4-Maleylacetoacetate. Homogentisate + Oxygen <=> 4-Maleylacetoacetate (R02519, EC 1.13.11.5). Catalysed by homogentisate 1,2-dioxygenase: hgd (134065791).
- 4-Maleylacetoacetate <=> 4-Fumarylacetoacetate (R03181, EC 5.2.1.2). Catalysed by maleylacetoacetate isomerase: gstz1 (134080766).
- 3-Fumarylpyruvate <=> Fumarate + Pyruvate. 3-Fumarylpyruvate + H2O <=> Fumarate + Pyruvate (R01085, EC 3.7.1.5). Catalysed by acylpyruvate hydrolase: fahd1 (134076879).
- Gentisate aldehyde <=> 2,5-Dihydroxybenzoate. 2,5-Dihydroxybenzoate + Hydrogen peroxide <=> Gentisate aldehyde + Oxygen + H2O (R02657, EC 1.2.3.1). Catalysed by aldehyde oxidase: aox6 (134070820), aox5 (134070938).
- S-(Hydroxymethyl)glutathione <=> S-Formylglutathione. S-(Hydroxymethyl)glutathione + NAD+ <=> S-Formylglutathione + NADH + H+ (R06983, EC 1.1.1.284). Catalysed by S-(hydroxymethyl)glutathione dehydrogenase / alcohol dehydrogenase: 134070926, 134095401, 134095759.
- S-Formylglutathione <=> Formate. S-Formylglutathione + H2O <=> Formate + Glutathione (R00527, EC 3.1.2.12). Catalysed by S-formylglutathione hydrolase: esd (134079229).
- 5-Methyltetrahydrofolate <=> 5,10-Methylenetetrahydrofolate. 5-Methyltetrahydrofolate + NADP+ <=> 5,10-Methylenetetrahydrofolate + NADPH + H+ (R01224, EC 1.5.1.53). Catalysed by methylenetetrahydrofolate reductase (NADPH): mthfr (134087195).
- Xanthine <=> Urate. Xanthine + NAD+ + H2O <=> Urate + NADH + H+ (R02103, EC 1.17.1.4). Catalysed by xanthine dehydrogenase/oxidase: xdh (134067051).
- Urate <=> 5-Hydroxyisourate. Urate + Oxygen + H2O <=> 5-Hydroxyisourate + Hydrogen peroxide (R02106, EC 1.7.3.3). Catalysed by urate oxidase: uox (134101669).
- 5-Hydroxyisourate <=> 5-Hydroxy-2-oxo-4-ureido-2,5-dihydro-1H-imidazole-5-carboxylate. 5-Hydroxyisourate + H2O <=> 5-Hydroxy-2-oxo-4-ureido-2,5-dihydro-1H-imidazole-5-carboxylate (R06601, EC 3.5.2.17). Catalysed by 5-hydroxyisourate hydrolase: 134094765, uraha (134095565).
- (S)-Allantoin <=> Allantoate. (S)-Allantoin + H2O <=> Allantoate (R02425, EC 3.5.2.5). Catalysed by allantoinase: zgc:103559 (134058306).
- Allantoate <=> (S)-Ureidoglycolate + Urea. Allantoate + H2O <=> (S)-Ureidoglycolate + Urea (R02422, EC 3.5.3.4). Catalysed by allantoicase: allc (134098156).
- 1,3,7-Trimethyluric acid <=> 3,6,8-Trimethylallantoin. 1,3,7-Trimethyluric acid + Oxygen + 2 H2O <=> 3,6,8-Trimethylallantoin + CO2 + Hydrogen peroxide (R07981, EC 1.7.3.3). Catalysed by urate oxidase: uox.
- 3'-Phosphoadenylyl sulfate <=> Adenylyl sulfate. 3'-Phosphoadenylyl sulfate + H2O <=> Adenylyl sulfate + Orthophosphate (R00508, EC 3.1.3.7). Catalysed by 3'(2'), 5'-bisphosphate nucleotidase: bpnt1 (134098098); Golgi-resident PAP phosphatase: bpnt2 (134059613).
- Sulfite <=> Sulfate. Sulfite + Oxygen + H2O <=> Sulfate + Hydrogen peroxide (R00533, EC 1.8.3.1). Catalysed by sulfite oxidase: suox (134092852).
- Hydrogen sulfide <=> S-Sulfanylglutathione. Hydrogen sulfide + Glutathione + Quinone <=> S-Sulfanylglutathione + Hydroquinone (R11929, EC 1.8.5.8). Catalysed by eukaryotic sulfide quinone oxidoreductase: sqor (134094459), 134094460.
- S-Sulfanylglutathione <=> Sulfite. S-Sulfanylglutathione + Oxygen + H2O <=> Glutathione + Sulfite (R08678, EC 1.13.11.18). Catalysed by sulfur dioxygenase: ethe1 (134082681).
- Methanethiol <=> Hydrogen sulfide. Methanethiol + Oxygen + H2O <=> Hydrogen sulfide + Formaldehyde + Hydrogen peroxide (R01851, EC 1.8.3.4). Catalysed by methanethiol oxidase: selenbp1 (134082537).
- Thiosulfate <=> Sulfite. Thiosulfate + Cyanide ion <=> Sulfite + Thiocyanate (R01931, EC 2.8.1.1). Catalysed by thiosulfate/3-mercaptopyruvate sulfurtransferase: mpst (134076496), 134093844.
- Carbamoyl phosphate <=> Ammonia + CO2. 2 ATP + Ammonia + CO2 + H2O <=> 2 ADP + Orthophosphate + Carbamoyl phosphate (R00149, EC 6.3.4.16). Catalysed by carbamoyl-phosphate synthase (ammonia): cps1 (134078118).
- D-Glucose 1-phosphate <=> UDP-glucose. UTP + D-Glucose 1-phosphate <=> Diphosphate + UDP-glucose (R00289, EC 2.7.7.9). Catalysed by UTP--glucose-1-phosphate uridylyltransferase: ugp2b (134064330), ugp2a (134088259).
- UDP-glucose <=> UDP-glucuronate. UDP-glucose + H2O + 2 NAD+ <=> UDP-glucuronate + 2 NADH + 2 H+ (R00286, EC 1.1.1.22). Catalysed by UDPglucose 6-dehydrogenase: ugdh (134075132), 134094025.
- O-Phospho-L-serine <=> L-Serine. O-Phospho-L-serine + H2O <=> L-Serine + Orthophosphate (R00582, EC 3.1.3.3). Catalysed by phosphoserine phosphatase: psph (134099507).
- Ethanol <=> Acetaldehyde. Ethanol + NADP+ <=> Acetaldehyde + NADPH + H+ (R00746, EC 1.1.1.2). Catalysed by alcohol dehydrogenase (NADP+): akr1a1a (134088798), akr1a1b (134101848).
- Ethanol <=> Acetaldehyde. Ethanol + NAD+ <=> Acetaldehyde + NADH + H+ (R00754, EC 1.1.1.1). Catalysed by S-(hydroxymethyl)glutathione dehydrogenase / alcohol dehydrogenase: 134070926, 134095401, 134095759.
- D-Fructose <=> D-Fructose 1-phosphate. ATP + D-Fructose <=> ADP + D-Fructose 1-phosphate (R00866, EC 2.7.1.3). Catalysed by ketohexokinase: khk (134067797).
- D-Fructose 1-phosphate <=> Glycerone phosphate. D-Fructose 1-phosphate <=> Glycerone phosphate + D-Glyceraldehyde (R02568, EC 4.1.2.13). Catalysed by fructose-bisphosphate aldolase, class I: aldob, aldoaa, aldoab, aldoca.
- alpha-D-Glucose <=> beta-D-Glucose (R01602, EC 5.1.3.3). Catalysed by aldose 1-epimerase: galm (134064220).
- D-Glucono-1,5-lactone <=> D-Gluconic acid. D-Glucono-1,5-lactone + H2O <=> D-Gluconic acid (R01519, EC 3.1.1.17). Catalysed by gluconolactonase: rgn (134070861).
- beta-D-Glucose <=> beta-D-Glucose 6-phosphate. ATP + beta-D-Glucose <=> ADP + beta-D-Glucose 6-phosphate (R01600, EC 2.7.1.1, 2.7.1.2). Catalysed by hexokinase: hk2 (134088912), 134094057; glucokinase: 134088530.
- beta-D-Glucose <=> beta-D-Glucose 6-phosphate. beta-D-Glucose + ADP <=> beta-D-Glucose 6-phosphate + AMP (R09086, EC 2.7.1.147). Catalysed by ADP-dependent glucokinase: adpgk2 (134067932), adpgk (134094198).
- alpha-D-Glucose <=> alpha-D-Glucose 6-phosphate. ATP + alpha-D-Glucose <=> ADP + alpha-D-Glucose 6-phosphate (R01786, EC 2.7.1.1, 2.7.1.2). Catalysed by hexokinase: hk2, 134094057; glucokinase: 134088530.
- alpha-D-Glucose <=> alpha-D-Glucose 6-phosphate. alpha-D-Glucose + ADP <=> alpha-D-Glucose 6-phosphate + AMP (R09085, EC 2.7.1.147). Catalysed by ADP-dependent glucokinase: adpgk2, adpgk.
- D-Glucose 1-phosphate <=> alpha-D-Glucose 6-phosphate (R00959, EC 5.4.2.2). Catalysed by phosphoglucomutase: pgm1 (134101806), 134102069; phosphoglucomutase / phosphopentomutase: pgm2 (134059685).
- Butanoyl-CoA <=> Crotonoyl-CoA. Butanoyl-CoA + FAD <=> FADH2 + Crotonoyl-CoA (R01175, EC 1.3.8.1). Catalysed by butyryl-CoA dehydrogenase: acads (134100482).
- Benzoyl phosphate <=> Benzoate. Benzoyl phosphate + H2O <=> Benzoate + Orthophosphate (R01421, EC 3.6.1.7). Catalysed by acylphosphatase: 134064171, acyp1 (134068111), acyp2 (134087785).
- D-Glucuronate <=> D-Glucuronate 1-phosphate. ATP + D-Glucuronate <=> ADP + D-Glucuronate 1-phosphate (R01476, EC 2.7.1.43). Catalysed by glucuronokinase: gkup (134066083).
- Pyridoxal <=> 4-Pyridoxate. Pyridoxal + Oxygen + H2O <=> 4-Pyridoxate + Hydrogen peroxide (R01709, EC 1.2.3.1). Catalysed by aldehyde oxidase: aox6, aox5.
- Pyridoxamine <=> Pyridoxal. Pyridoxamine + H2O + Oxygen <=> Pyridoxal + Ammonia + Hydrogen peroxide (R01710, EC 1.4.3.5). Catalysed by pyridoxamine 5'-phosphate oxidase: pnpo (134070729).
- Pyridoxine <=> Pyridoxal. Pyridoxine + Oxygen <=> Pyridoxal + Hydrogen peroxide (R01711, EC 1.4.3.5). Catalysed by pyridoxamine 5'-phosphate oxidase: pnpo.
- L-Threonine <=> Glycine. L-Threonine <=> Glycine + Acetaldehyde (R00751, EC 4.1.2.48). Catalysed by threonine aldolase: tha1 (134070247).
- (S)-Lactate <=> Pyruvate. (S)-Lactate + NAD+ <=> Pyruvate + NADH + H+ (R00703, EC 1.1.1.27). Catalysed by L-lactate dehydrogenase: ldhba (134061956), ldhbb (134093676), ldha (134094122).
- epsilon-Caprolactone <=> 6-Hydroxyhexanoic acid. epsilon-Caprolactone + H2O <=> 6-Hydroxyhexanoic acid (R03751, EC 3.1.1.17). Catalysed by gluconolactonase: rgn.
- 6-Hydroxyhexanoic acid <=> Adipate semialdehyde. 6-Hydroxyhexanoic acid + NADP+ <=> Adipate semialdehyde + NADPH + H+ (R05231, EC 1.1.1.2). Catalysed by alcohol dehydrogenase (NADP+): akr1a1a, akr1a1b.
- 3-Hydroxy-3-(4-methylpent-3-en-1-yl)glutaryl-CoA <=> 7-Methyl-3-oxo-6-octenoyl-CoA. 3-Hydroxy-3-(4-methylpent-3-en-1-yl)glutaryl-CoA <=> 7-Methyl-3-oxo-6-octenoyl-CoA + Acetate (R08090, EC 4.1.3.4). Catalysed by hydroxymethylglutaryl-CoA lyase: hmgcll1 (134063972), hmgcl (134068146).
- 3-Hydroxy-5-methylhex-4-enoyl-CoA <=> 5-Methyl-3-oxo-4-hexenoyl-CoA. 3-Hydroxy-5-methylhex-4-enoyl-CoA + NAD+ <=> 5-Methyl-3-oxo-4-hexenoyl-CoA + NADH + H+ (R08094, EC 1.1.1.35). Catalysed by 3-hydroxyacyl-CoA dehydrogenase: hadh.
- O-Phospho-L-serine <=> 3-Phosphonooxypyruvate. O-Phospho-L-serine + 2-Oxoglutarate <=> 3-Phosphonooxypyruvate + L-Glutamate (R04173, EC 2.6.1.52). Catalysed by phosphoserine aminotransferase: psat1 (134089656).
- Protoanemonin <=> cis-Acetylacrylate. Protoanemonin + H2O <=> cis-Acetylacrylate (R05510, EC 3.1.1.45). Catalysed by carboxymethylenebutenolidase: cmbl (134065719).
- cis-4-Carboxymethylenebut-2-en-4-olide <=> 2-Maleylacetate. cis-4-Carboxymethylenebut-2-en-4-olide + H2O <=> 2-Maleylacetate (R03893, EC 3.1.1.45). Catalysed by carboxymethylenebutenolidase: cmbl.
- Chloroacetaldehyde <=> Chloroacetic acid. Chloroacetaldehyde + NAD+ + H2O <=> Chloroacetic acid + NADH + H+ (R05286, EC 1.2.1.3). Catalysed by aldehyde dehydrogenase (NAD+): 134059817, aldh16a1, 134099439.
- trans-3-Chloro-2-propene-1-ol <=> trans-3-Chloroallyl aldehyde. trans-3-Chloro-2-propene-1-ol + NAD+ <=> trans-3-Chloroallyl aldehyde + NADH + H+ (R05233, EC 1.1.1.1). Catalysed by S-(hydroxymethyl)glutathione dehydrogenase / alcohol dehydrogenase: 134070926, 134095401, 134095759.
- trans-3-Chloroallyl aldehyde <=> trans-3-Chloroacrylic acid. trans-3-Chloroallyl aldehyde + H2O <=> trans-3-Chloroacrylic acid + 2 H+ (R05237, EC 1.2.1.3). Catalysed by aldehyde dehydrogenase (NAD+): 134059817, aldh16a1, 134099439.
- cis-3-Chloro-2-propene-1-ol <=> cis-3-Chloroallyl aldehyde. cis-3-Chloro-2-propene-1-ol + NAD+ <=> cis-3-Chloroallyl aldehyde + NADH + H+ (R05234, EC 1.1.1.1). Catalysed by S-(hydroxymethyl)glutathione dehydrogenase / alcohol dehydrogenase: 134070926, 134095401, 134095759.
- cis-3-Chloroallyl aldehyde <=> cis-3-Chloroacrylic acid. cis-3-Chloroallyl aldehyde + H2O <=> cis-3-Chloroacrylic acid + 2 H+ (R05238, EC 1.2.1.3). Catalysed by aldehyde dehydrogenase (NAD+): 134059817, aldh16a1, 134099439.
- Phenylacetaldehyde <=> Phenylacetic acid. Phenylacetaldehyde + NAD+ + H2O <=> Phenylacetic acid + NADH + H+ (R02536, EC 1.2.1.5). Catalysed by aldehyde dehydrogenase (NAD(P)+): aldh3b1, aldh3b4.
- Phenylacetaldehyde <=> Phenylacetic acid. Phenylacetaldehyde + NADP+ + H2O <=> Phenylacetic acid + NADPH + H+ (R02537, EC 1.2.1.5). Catalysed by aldehyde dehydrogenase (NAD(P)+): aldh3b1, aldh3b4.
- cis-2-Chloro-4-carboxymethylenebut-2-en-1,4-olide <=> 2-Chloromaleylacetate. cis-2-Chloro-4-carboxymethylenebut-2-en-1,4-olide + H2O <=> 2-Chloromaleylacetate (R05511, EC 3.1.1.45). Catalysed by carboxymethylenebutenolidase: cmbl.
- trans-4-Carboxymethylenebut-2-en-4-olide <=> 2-Maleylacetate. trans-4-Carboxymethylenebut-2-en-4-olide + H2O <=> 2-Maleylacetate (R06838, EC 3.1.1.45). Catalysed by carboxymethylenebutenolidase: cmbl.
- 2,5-Dichloro-carboxymethylenebut-2-en-4-olide <=> 2,5-Dichloro-4-oxohex-2-enedioate. 2,5-Dichloro-carboxymethylenebut-2-en-4-olide + H2O <=> 2,5-Dichloro-4-oxohex-2-enedioate (R06835, EC 3.1.1.45). Catalysed by carboxymethylenebutenolidase: cmbl.
- 1-Hydroxymethylnaphthalene <=> 1-Naphthaldehyde. 1-Hydroxymethylnaphthalene + NAD+ <=> 1-Naphthaldehyde + NADH + H+ (R06917, EC 1.1.1.1). Catalysed by S-(hydroxymethyl)glutathione dehydrogenase / alcohol dehydrogenase: 134070926, 134095401, 134095759.
- (2-Naphthyl)methanol <=> 2-Naphthaldehyde. (2-Naphthyl)methanol + NAD+ <=> 2-Naphthaldehyde + NADH + H+ (R06927, EC 1.1.1.1). Catalysed by S-(hydroxymethyl)glutathione dehydrogenase / alcohol dehydrogenase: 134070926, 134095401, 134095759.
- Citronellyl-CoA <=> Geranoyl-CoA. Citronellyl-CoA + Acceptor <=> Geranoyl-CoA + Reduced acceptor (R08089, EC 1.3.99.-). Catalysed by citronellyl-CoA dehydrogenase: zgc:85777 (134072321).
- 5-Fluoromuconolactone <=> 2-Maleylacetate. 5-Fluoromuconolactone + H2O <=> 2-Maleylacetate + Hydrofluoric acid (R08120, EC 3.1.1.45). Catalysed by carboxymethylenebutenolidase: cmbl.
- 4-Fluoromuconolactone <=> 2-Maleylacetate. 4-Fluoromuconolactone + H2O <=> 2-Maleylacetate + Hydrofluoric acid (R08121, EC 3.1.1.45). Catalysed by carboxymethylenebutenolidase: cmbl.
- L-Fucose <=> L-Fucono-1,5-lactone. L-Fucose + NAD+ <=> L-Fucono-1,5-lactone + NADH + H+ (R08926, EC 1.1.1.122). Catalysed by D-threo-aldose 1-dehydrogenase: hsd17b14 (134076606).
- L-Fuconate <=> 2-Dehydro-3-deoxy-L-fuconate. L-Fuconate <=> 2-Dehydro-3-deoxy-L-fuconate + H2O (R03688, EC 4.2.1.68). Catalysed by L-fuconate dehydratase: enosf1 (134065926).
- 2,3,5-Trichlorodienelactone <=> 2,3,5-Trichloromaleylacetate. 2,3,5-Trichlorodienelactone + H2O <=> 2,3,5-Trichloromaleylacetate (R09136, EC 3.1.1.45). Catalysed by carboxymethylenebutenolidase: cmbl.
- 3-Chloro-2-methyldienelactone <=> 3-Chloro-2-methylmaleylacetate. 3-Chloro-2-methyldienelactone + H2O <=> 3-Chloro-2-methylmaleylacetate (R09220, EC 3.1.1.45). Catalysed by carboxymethylenebutenolidase: cmbl.
- 2-Chloro-5-methyl-cis-dienelactone <=> 2-Chloro-5-methylmaleylacetate. 2-Chloro-5-methyl-cis-dienelactone + H2O <=> 2-Chloro-5-methylmaleylacetate (R09222, EC 3.1.1.45). Catalysed by carboxymethylenebutenolidase: cmbl.

[Other genes on the map]
- amacr (134100807): alpha-methylacyl-CoA racemase [K01796; EC 5.1.99.4]
- fuom (134063509): L-fucose mutarotase [K02431; EC 5.1.3.29]
- pdhx (134094074): dihydrolipoamide dehydrogenase-binding protein of pyruvate dehydrogenase complex [K13997]

The pathway described above: Microbial metabolism in diverse environments - Sardina pilchardus (sardine)
KEGG pathway spil01120
Class: Pathway map

[Modules complete in this genome]
- Pentose phosphate pathway (Pentose phosphate cycle) (M00004)
- Pentose phosphate pathway, oxidative phase, glucose-6P => ribulose-5P (M00006)
- Pentose phosphate pathway, non-oxidative phase, fructose-6P => ribose-5P (M00007)
